Reactions with no subsystem in Staphylococcus aureus M0934
Subsystem of AGORA2 Staphylococcus aureus M0934, a genome-scale metabolic model of Staphylococcus aureus M0934, version 2.01. It holds 13 reactions and 19 genes.

reaction | equation | compartment | EC | gene rule | PMID
ATP synthase (four protons for one ATP) | ADP [cytosol] + 4 H+ [extracellular space] + phosphate [cytosol] → ATP [cytosol] + H2O [cytosol] + 3 H+ [cytosol] | several | 3.6.3.14 | U3O_RS06405 and U3O_RS06415 and U3O_RS06410 and U3O_RS06395 and unknown genes and U3O_RS06400 and unknown gene | -
cytochrome oxidase bd (ubiquinol-8: 2 protons) | 2 H+ [cytosol] + 0.5 O2 [cytosol] + Ubiquinol-8 [cytosol] → H2O [cytosol] + 2 H+ [extracellular space] + Ubiquinone-8 [cytosol] | several | 1.10.3.14 | 1158701.3.1969.peg or 1158701.3.1970.peg | -
hydrogenase (ubiquinone-8: 2 protons) | Hydrogen [cytosol] + 2 H+ [cytosol] + Ubiquinone-8 [cytosol] → 2 H+ [extracellular space] + Ubiquinol-8 [cytosol] | several | 1.12.99.6 | unknown genes and U3O_RS14135 and unknown genes | -
NADH dehydrogenase (ubiquinone-8 ) | H+ + NADH + Ubiquinone-8 → NAD+ + Ubiquinol-8 | cytosol | 1.6.5.3 | (U3O_RS13430 or U3O_RS13415) or U3O_RS11410 | -
Nitrate reductase (Ubiquinol-8) | 2 H+ [cytosol] + Nitrate [cytosol] + Ubiquinol-8 [cytosol] → H2O [cytosol] + 2 H+ [extracellular space] + Nitrite [cytosol] + Ubiquinone-8 [cytosol] | several | 1.7.99.4 | 1158701.3.714_3.peg or 1158701.3.715_4.peg or 1158701.3.716_2.peg or 1158701.3.717_1.peg | -
Cytochrome oxidase, proton pump (Menaquinol) | 4 H+ [cytosol] + Menaquinol 8 [cytosol] + 0.5 O2 [cytosol] → H2O [cytosol] + 4 H+ [extracellular space] + Menaquinone 8 [cytosol] | several | 1.10.3.12 | 1158701.3.1941_10.peg or 1158701.3.1942_9.peg or 1158701.3.1943_11.peg or 1158701.3.1944_12.peg | -
NADH dehydrogenase (menaquinone-8 & 0 protons) | H+ + Menaquinone 8 + NADH → Menaquinol 8 + NAD+ | cytosol | 1.6.5.3 | (U3O_RS13430 or U3O_RS13415) or U3O_RS11410 | -
cytochrome oxidase bd (menaquinol-8: 2 protons) | 2 H+ [cytosol] + Menaquinol 8 [cytosol] + 0.5 O2 [cytosol] → H2O [cytosol] + 2 H+ [extracellular space] + Menaquinone 8 [cytosol] | several | 1.10.3.12 | 1158701.3.1969.peg or 1158701.3.1970.peg | -
bio1 | 0.0079397 10-Formyltetrahydrofolate + 0.0079397 2-Demethylmenaquinone 8 + 0.0079397 5-Methyltetrahydrofolate + 0.0079397 acyl carrier protein + 0.0018061 Peptidoglycan polymer (n subunits) + 0.0079397 Adenosylcobalamin + 0.0018061 Anteisoheptadecanoyllipoteichoic acid (n=24), linked, unsubstituted + 0.0018061 Anteisoheptadecanoyllipoteichoic acid (n=24), linked, N-acetyl-D-glucosamine + 0.0018061 Anteisoheptadecanoyllipoteichoic acid (n=24), linked, D-alanine substituted + 0.0018061 Anteisoheptadecanoyllipoteichoic acid (n=24), linked, glucose substituted + 0.26756 L-alanine + 0.0079397 S-Adenosyl-L-methionine + 0.1934 L-arginine + 0.14833 L-asparagine + 0.14833 L-aspartate + 41.2914 ATP + 0.0079397 calcium(2+) + 0.0079397 Chloride + 0.0085871 cardiolipin (tetraoctadecanoyl, n-C18:0) + 0.0085871 cardiolipin (14-methyl-hexadecanoyl, anteiso-C17) + 0.0085871 cardiolipin (15-methyl-hexadecanoyl, iso-C17) + 0.0079397 CoA + 0.0079397 Co2+ + 0.026124 CTP + 0.0079397 Cu2+ + 0.056954 L-cysteine + 0.017847 dATP + 0.009031 dCTP + 0.009031 dGTP + DNA replication + 0.017847 dTTP + 0.0079397 FAD + 0.0079397 Fe2+ + 0.0079397 Fe3+ + 0.261 L-glutamine + 0.261 L-glutamate + 0.40933 Glycine + 0.0018061 glycerol teichoic acid (n=45), linked, unsubstituted + 0.0018061 glycerol teichoic acid (n=45), linked, D-ala substituted + 0.0018061 glycerol teichoic acid (n=45), linked, glucose substituted + 0.0079397 Reduced glutathione + 0.042403 GTP + 41.257 H+ + 0.081948 L-histidine + 0.0018061 Isoheptadecanoyllipoteichoic acid (n=24), linked, unsubstituted + 0.0018061 Isoheptadecanoyllipoteichoic acid (n=24), linked, N-acetyl-D-glucosamine + 0.0018061 Isoheptadecanoyllipoteichoic acid (n=24), linked, D-alanine substituted + 0.0018061 Isoheptadecanoyllipoteichoic acid (n=24), linked, glucose substituted + 0.27043 L-isoleucine + 0.0079397 potassium + 0.34746 L-leucine + 0.3237 L-lysine + 0.1135 L-methionine + 0.0079397 magnesium + 0.0079397 Mn2+ + 0.0079397 Menaquinone 8 + 0.0079397 NAD+ + 0.0079397 NADP+ + 0.0085871 phosphatidylethanolamine (dioctadecanoyl, n-C18:0) + 0.0085871 Phosphatidylethanolamine (14-methyl-hexadecanoyl, anteiso-C17) + 0.0085871 Phosphatidylethanolamine (15-methyl-hexadecanoyl, iso-C17) + 0.0085871 Phosphatidylglycerol (dioctadecanoyl, n-C18:0) + 0.0085871 Phosphatidylglycerol (14-methyl-hexadecanoyl, anteiso-C17) + 0.0085871 Phosphatidylglycerol (15-methyl-hexadecanoyl, iso-C17) + 0.17619 L-phenylalanine + 0.0079397 Protoheme + 0.16103 L-proline + Protein biosynthesis + 0.0079397 Putrescine + 0.0079397 Pyridoxal 5-phosphate + 0.0079397 Ubiquinone-8 + 0.0079397 Riboflavin + RNA transcription + 0.21675 L-serine + 0.0079397 Siroheme + 0.0079397 sulfate + 0.0079397 Spermidine + 0.0018061 Stearoyllipoteichoic acid (n=24), linked, unsubstituted + 0.0018061 Stearoyllipoteichoic acid (n=24), linked, N-acetyl-D-glucosamine + 0.0018061 Stearoyllipoteichoic acid (n=24), linked, D-alanine substituted + 0.0018061 Stearoyllipoteichoic acid (n=24), linked, glucose substituted + 0.0018061 minor teichoic acid (acetylgalactosamine glucose phosphate, n=30) + 0.001806 teichuronic acid (GlcA + GalNac, 45 repeating unit) + 0.0079397 5,6,7,8-Tetrahydrofolate + 0.0079397 Thiamine diphosphate + 0.18684 L-threonine + 0.054496 L-tryptophan + 0.11104 L-tyrosine + 0.0018061 Undecaprenyl diphosphate + 0.001806 UDP-D-glucuronate + 0.028225 UTP + 0.30772 L-valine + 0.0079397 Zinc → 0.0072242 Peptidoglycan polymer (n-1 subunits) + 41.257 ADP + 0.0079397 apoprotein + Produced biomass + 0.0079397 Cobinamide + 0.0079397 5,6-Dimethylbenzimidazole + 45.354 H2O + 41.2491 phosphate + 0.1849 Diphosphate | cytosol | - | - | -
Nitrate reductase (Menaquinol-8) | 2 H+ [cytosol] + Menaquinol 8 [cytosol] + Nitrate [cytosol] → H2O [cytosol] + 2 H+ [extracellular space] + Menaquinone 8 [cytosol] + Nitrite [cytosol] | several | 1.7.99.4 | 1158701.3.714_3.peg or 1158701.3.715_4.peg or 1158701.3.716_2.peg or 1158701.3.717_1.peg | -
Trimethylamine N-oxide reductase (menaquinol 8) | H+ + Menaquinol 8 + Trimethylamine N-oxide → H2O + Menaquinone 8 + trimethylamine | cytosol | 1.6.6.9 | - | -
NADH dehydrogenase (demethylmenaquinone-8 & 0 protons) | 2-Demethylmenaquinone 8 + H+ + NADH → 2-Demethylmenaquinol 8 + NAD+ | cytosol | 1.6.5.3 | (U3O_RS13415 or U3O_RS13430) or U3O_RS11410 | -
Trimethylamine N-oxide reductase (demethylmenaquinol 8) | 2-Demethylmenaquinol 8 + H+ + Trimethylamine N-oxide → 2-Demethylmenaquinone 8 + H2O + trimethylamine | cytosol | 1.6.6.9 | - | -

Genes: U3O_RS06405, U3O_RS06415, U3O_RS06410, U3O_RS06395, U3O_RS06400, 1158701.3.1941_10.peg, 1158701.3.1942_9.peg, 1158701.3.1943_11.peg, 1158701.3.1944_12.peg, 1158701.3.1969.peg, 1158701.3.1970.peg, U3O_RS14135, U3O_RS13430, U3O_RS13415, U3O_RS11410, 1158701.3.714_3.peg, 1158701.3.715_4.peg, 1158701.3.716_2.peg, 1158701.3.717_1.peg